model (BioSystemsUM/merlinv4_paper): Glycerolipid metabolism (part 2 of 5)
Organism: an organism or community that the file does not name
339 reactions and 24 genes.
The model file names no subsystems; reactions are grouped by the subsystem or pathway that their identifiers have in BiGG, VMH, KEGG or MetaCyc, so a group may be only a fragment of its pathway.

reaction | equation | compartment | EC | gene rule | PMID
Triacylglycerol(18:1(11Z)/18:1(11Z)/18:1(11Z))+H2OH2O=>H++1,2-Diacyl-sn-glycerol(1,2-di-(11Z)-octadecenoyl,18:1(11Z)/18:1(11Z))+Octadecenoate(n-C18:1) | Triacylglycerol (18:1(11Z)/18:1(11Z)/18:1(11Z))_C57H104O6 + H2O H2O_H2O → H+_H + 1,2-Diacyl-sn-glycerol (1,2-di-(11Z)-octadecenoyl, 18:1(11Z)/18:1(11Z))_C39H72O5 + Octadecenoate (n-C18:1)_C18H33O2 | 3 | - | CRv4_Au5_s1_g1020_t1 | -
1-(11Z)-octadecenoyl,2-(11Z)-octadecenoyl-sn-glycerol3-phosphate+1,2-Diacyl-sn-glycerol(1,2-di-(11Z)-octadecenoyl,18:1(11Z)/18:1(11Z))=>1-octadec-11-enoyl-sn-glycerol3-phosphate+Triacylglycerol(18:1(11Z)/18:1(11Z)/18:1(11Z)) | 1-(11Z)-octadecenoyl,2-(11Z)-octadecenoyl-sn-glycerol 3-phosphate_C39H71O8P + 1,2-Diacyl-sn-glycerol (1,2-di-(11Z)-octadecenoyl, 18:1(11Z)/18:1(11Z))_C39H72O5 → 1-octadec-11-enoyl-sn-glycerol 3-phosphate_C21H39O7P + Triacylglycerol (18:1(11Z)/18:1(11Z)/18:1(11Z))_C57H104O6 | 3 | - | CRv4_Au5_s2_g8928_t1 | -
1-hexadecanoyl,2-(11Z)-octadecenoyl-sn-glycerol3-phosphate+1,2-Diacyl-sn-glycerol(1,2-di-(11Z)-octadecenoyl,18:1(11Z)/18:1(11Z))=>Triacylglycerol(18:1(11Z)/18:1(11Z)/18:1(11Z))+1-hexadecanoyl-sn-glycerol3-phosphate | 1-hexadecanoyl,2-(11Z)-octadecenoyl-sn-glycerol 3-phosphate_C37H69O8P + 1,2-Diacyl-sn-glycerol (1,2-di-(11Z)-octadecenoyl, 18:1(11Z)/18:1(11Z))_C39H72O5 → Triacylglycerol (18:1(11Z)/18:1(11Z)/18:1(11Z))_C57H104O6 + 1-hexadecanoyl-sn-glycerol 3-phosphate_C19H37O7P | 3 | - | CRv4_Au5_s2_g8928_t1 | -
H2OH2O+1,2-Diacyl-sn-glycerol(1,2-di-(11Z)-octadecenoyl,18:1(11Z)/18:1(11Z))=>H++1-monoacylglycerol(18:1(11Z))+Octadecenoate(n-C18:1) | H2O H2O_H2O + 1,2-Diacyl-sn-glycerol (1,2-di-(11Z)-octadecenoyl, 18:1(11Z)/18:1(11Z))_C39H72O5 → H+_H + 1-monoacylglycerol (18:1(11Z))_C21H40O4 + Octadecenoate (n-C18:1)_C18H33O2 | 3 | - | CRv4_Au5_s1_g1020_t1 | -
1-monoacylglycerol(18:1(11Z))+H2OH2O=>H++Octadecenoate(n-C18:1)+Glycerol | 1-monoacylglycerol (18:1(11Z))_C21H40O4 + H2O H2O_H2O → H+_H + Octadecenoate (n-C18:1)_C18H33O2 + Glycerol_C3H8O3 | 3 | - | CRv4_Au5_s1_g1537_t1 | -
(11Z)-octadecenoyl-coa+1,2-Diacyl-sn-glycerol(1,2-di-(11Z)-octadecenoyl,18:1(11Z)/18:1(11Z))=>CoenzymeA+Triacylglycerol(18:1(11Z)/18:1(11Z)/18:1(11Z)) | (11Z)-octadecenoyl-coa_C39H64N7O17P3S + 1,2-Diacyl-sn-glycerol (1,2-di-(11Z)-octadecenoyl, 18:1(11Z)/18:1(11Z))_C39H72O5 → Coenzyme A_C21H32N7O16P3S + Triacylglycerol (18:1(11Z)/18:1(11Z)/18:1(11Z))_C57H104O6 | 3 | - | CRv4_Au5_s1_g1886_t1 | -
Coniferonyl-coa+1,2-Diacyl-sn-glycerol(1,2-di-(11Z)-octadecenoyl,18:1(11Z)/18:1(11Z))=>CoenzymeA+Triacylglycerol(18:1(11Z)/18:1(11Z)/18:4(5Z,9Z,12Z,15Z)) | Coniferonyl-coa_C39H58N7O17P3S + 1,2-Diacyl-sn-glycerol (1,2-di-(11Z)-octadecenoyl, 18:1(11Z)/18:1(11Z))_C39H72O5 → Coenzyme A_C21H32N7O16P3S + Triacylglycerol (18:1(11Z)/18:1(11Z)/18:4(5Z,9Z,12Z,15Z))_C57H98O6 | 3 | - | CRv4_Au5_s1_g1886_t1 | -
Triacylglycerol(18:1(11Z)/18:1(11Z)/18:4(5Z,9Z,12Z,15Z))+H2OH2O=>Coniferonicacid(18:4(5Z,9Z,12Z,15Z))+1,2-Diacyl-sn-glycerol(1,2-di-(11Z)-octadecenoyl,18:1(11Z)/18:1(11Z)) | Triacylglycerol (18:1(11Z)/18:1(11Z)/18:4(5Z,9Z,12Z,15Z))_C57H98O6 + H2O H2O_H2O → Coniferonic acid (18:4(5Z,9Z,12Z,15Z))_C18H28O2 + 1,2-Diacyl-sn-glycerol (1,2-di-(11Z)-octadecenoyl, 18:1(11Z)/18:1(11Z))_C39H72O5 | 3 | - | CRv4_Au5_s1_g1020_t1 | -
1,2-Diacyl-sn-glycerol(1,2-di-(9Z)-octadecenoyl,18:1(9Z)/18:1(9Z))+1-octadecanoyl,2-(9Z)-octadecenoyl-sn-glycerol3-phosphate=>1-octadecanoyl-sn-glycerol3-phosphate+Triacylglycerol(18:1(9Z)/18:1(9Z)/18:1(9Z)) | 1,2-Diacyl-sn-glycerol (1,2-di-(9Z)-octadecenoyl, 18:1(9Z)/18:1(9Z))_C39H72O5 + 1-octadecanoyl,2-(9Z)-octadecenoyl-sn-glycerol 3-phosphate_C39H73O8P → 1-octadecanoyl-sn-glycerol 3-phosphate_C21H41O7P + Triacylglycerol (18:1(9Z)/18:1(9Z)/18:1(9Z))_C57H104O6 | 3 | - | CRv4_Au5_s2_g8928_t1 | -
H2OH2O+Triacylglycerol(18:1(9Z)/18:1(9Z)/18:1(9Z))=>H++Octadecenoate(18:1(9Z))+1,2-Diacyl-sn-glycerol(1,2-di-(9Z)-octadecenoyl,18:1(9Z)/18:1(9Z)) | H2O H2O_H2O + Triacylglycerol (18:1(9Z)/18:1(9Z)/18:1(9Z))_C57H104O6 → H+_H + Octadecenoate (18:1(9Z))_C18H33O2 + 1,2-Diacyl-sn-glycerol (1,2-di-(9Z)-octadecenoyl, 18:1(9Z)/18:1(9Z))_C39H72O5 | 3 | - | CRv4_Au5_s1_g1020_t1 | -
(11Z)-octadecenoyl-coa+1,2-Diacyl-sn-glycerol(1,2-di-(9Z)-octadecenoyl,18:1(9Z)/18:1(9Z))=>Triacylglycerol(18:1(9Z)/18:1(9Z)/18:1(11Z))+CoenzymeA | (11Z)-octadecenoyl-coa_C39H64N7O17P3S + 1,2-Diacyl-sn-glycerol (1,2-di-(9Z)-octadecenoyl, 18:1(9Z)/18:1(9Z))_C39H72O5 → Triacylglycerol (18:1(9Z)/18:1(9Z)/18:1(11Z))_C57H104O6 + Coenzyme A_C21H32N7O16P3S | 3 | - | CRv4_Au5_s1_g1886_t1 | -
Triacylglycerol(18:1(9Z)/18:1(9Z)/18:1(11Z))+H2OH2O=>H++1,2-Diacyl-sn-glycerol(1,2-di-(9Z)-octadecenoyl,18:1(9Z)/18:1(9Z))+Octadecenoate(n-C18:1) | Triacylglycerol (18:1(9Z)/18:1(9Z)/18:1(11Z))_C57H104O6 + H2O H2O_H2O → H+_H + 1,2-Diacyl-sn-glycerol (1,2-di-(9Z)-octadecenoyl, 18:1(9Z)/18:1(9Z))_C39H72O5 + Octadecenoate (n-C18:1)_C18H33O2 | 3 | - | CRv4_Au5_s1_g1020_t1 | -
1,2-Diacyl-sn-glycerol(1,2-di-(9Z)-octadecenoyl,18:1(9Z)/18:1(9Z))+H2OH2O=>H++Octadecenoate(18:1(9Z))+1-monoacylglycerol(18:1(9Z)) | 1,2-Diacyl-sn-glycerol (1,2-di-(9Z)-octadecenoyl, 18:1(9Z)/18:1(9Z))_C39H72O5 + H2O H2O_H2O → H+_H + Octadecenoate (18:1(9Z))_C18H33O2 + 1-monoacylglycerol (18:1(9Z))_C21H40O4 | 3 | - | CRv4_Au5_s1_g1020_t1 | -
S-Adenosyl-L-methionine+1,2-Diacyl-sn-glycerol(1,2-di-(9Z)-octadecenoyl,18:1(9Z)/18:1(9Z))=>H++5-Methylthioadenosine+Diacylglycerolhomoserine(18:1(9Z)/18:1(9Z)) | S-Adenosyl-L-methionine_C15H23N6O5S + 1,2-Diacyl-sn-glycerol (1,2-di-(9Z)-octadecenoyl, 18:1(9Z)/18:1(9Z))_C39H72O5 → H+_H + 5-Methylthioadenosine_C11H15N5O3S + Diacylglycerolhomoserine (18:1(9Z)/18:1(9Z))_C43H79NO7 | 3 | - | CRv4_Au5_s7_g13919_t1 | -
S-Adenosyl-L-methionine+Diacylglycerolhomoserine(18:1(9Z)/18:1(9Z))=>H++Diacylglyceryl-N,N,N-trimethylhomoserine(18:1(9Z)/18:1(9Z))+S-Adenosyl-L-homocysteine | 3 S-Adenosyl-L-methionine_C15H23N6O5S + Diacylglycerolhomoserine (18:1(9Z)/18:1(9Z))_C43H79NO7 → 3 H+_H + Diacylglyceryl-N,N,N-trimethylhomoserine (18:1(9Z)/18:1(9Z))_C46H85NO7 + 3 S-Adenosyl-L-homocysteine_C14H20N6O5S | 3 | - | CRv4_Au5_s7_g13919_t1 | -
Nicotinamideadeninedinucleotide-reduced+O2O2+Diacylglyceryl-N,N,N-trimethylhomoserine(18:1(9Z)/18:1(9Z))=>Nicotinamideadeninedinucleotide+H2OH2O+Diacylglyceryl-N,N,N-trimethylhomoserine(18:2(9Z,12Z)/18:1(9Z)) | 2 Nicotinamide adenine dinucleotide - reduced_C21H27N7O14P2 + O2 O2_O2 + Diacylglyceryl-N,N,N-trimethylhomoserine (18:1(9Z)/18:1(9Z))_C46H85NO7 → 2 Nicotinamide adenine dinucleotide_C21H26N7O14P2 + 2 H2O H2O_H2O + Diacylglyceryl-N,N,N-trimethylhomoserine (18:2(9Z,12Z)/18:1(9Z))_C46H83NO7 | 3 | - | CRv4_Au5_s13_g4859_t1 | -
Nicotinamideadeninedinucleotide-reduced+O2O2+Diacylglyceryl-N,N,N-trimethylhomoserine(18:2(9Z,12Z)/18:1(9Z))=>Nicotinamideadeninedinucleotide+H2OH2O+Diacylglyceryl-N,N,N-trimethylhomoserine(18:2(9Z,12Z)/18:2(9Z,12Z)) | 2 Nicotinamide adenine dinucleotide - reduced_C21H27N7O14P2 + O2 O2_O2 + Diacylglyceryl-N,N,N-trimethylhomoserine (18:2(9Z,12Z)/18:1(9Z))_C46H83NO7 → 2 Nicotinamide adenine dinucleotide_C21H26N7O14P2 + 2 H2O H2O_H2O + Diacylglyceryl-N,N,N-trimethylhomoserine (18:2(9Z,12Z)/18:2(9Z,12Z))_C46H81NO7 | 3 | - | CRv4_Au5_s13_g4859_t1 | -
Nicotinamideadeninedinucleotide-reduced+O2O2+Diacylglyceryl-N,N,N-trimethylhomoserine(18:2(9Z,12Z)/18:2(9Z,12Z))=>Nicotinamideadeninedinucleotide+H2OH2O+Diacylglyceryl-N,N,N-trimethylhomoserine(18:2(9Z,12Z)/18:3(5Z,9Z,12Z)) | 2 Nicotinamide adenine dinucleotide - reduced_C21H27N7O14P2 + O2 O2_O2 + Diacylglyceryl-N,N,N-trimethylhomoserine (18:2(9Z,12Z)/18:2(9Z,12Z))_C46H81NO7 → 2 Nicotinamide adenine dinucleotide_C21H26N7O14P2 + 2 H2O H2O_H2O + Diacylglyceryl-N,N,N-trimethylhomoserine (18:2(9Z,12Z)/18:3(5Z,9Z,12Z))_C46H79NO7 | 3 | - | CRv4_Au5_s10_g712_t1 | -
Nicotinamideadeninedinucleotide-reduced+O2O2+Diacylglyceryl-N,N,N-trimethylhomoserine(18:2(9Z,12Z)/18:3(5Z,9Z,12Z))=>Diacylglyceryl-N,N,N-trimethylhomoserine(18:2(9Z,12Z)/18:4(5Z,9Z,12Z,15Z))+Nicotinamideadeninedinucleotide+H2OH2O | 2 Nicotinamide adenine dinucleotide - reduced_C21H27N7O14P2 + O2 O2_O2 + Diacylglyceryl-N,N,N-trimethylhomoserine (18:2(9Z,12Z)/18:3(5Z,9Z,12Z))_C46H79NO7 → Diacylglyceryl-N,N,N-trimethylhomoserine (18:2(9Z,12Z)/18:4(5Z,9Z,12Z,15Z))_C46H77NO7 + 2 Nicotinamide adenine dinucleotide_C21H26N7O14P2 + 2 H2O H2O_H2O | 3 | - | CRv4_Au5_s13_g4859_t1 | -
Diacylglyceryl-N,N,N-trimethylhomoserine(18:2(9Z,12Z)/18:4(5Z,9Z,12Z,15Z))+Nicotinamideadeninedinucleotide-reduced+O2O2=>Nicotinamideadeninedinucleotide+Diacylglyceryl-N,N,N-trimethylhomoserine(18:3(9Z,12Z,15Z)/18:4(5Z,9Z,12Z,15Z))+H2OH2O | Diacylglyceryl-N,N,N-trimethylhomoserine (18:2(9Z,12Z)/18:4(5Z,9Z,12Z,15Z))_C46H77NO7 + 2 Nicotinamide adenine dinucleotide - reduced_C21H27N7O14P2 + O2 O2_O2 → 2 Nicotinamide adenine dinucleotide_C21H26N7O14P2 + Diacylglyceryl-N,N,N-trimethylhomoserine (18:3(9Z,12Z,15Z)/18:4(5Z,9Z,12Z,15Z))_C46H75NO7 + 2 H2O H2O_H2O | 3 | - | CRv4_Au5_s1_g1717_t1 | -
Nicotinamideadeninedinucleotide-reduced+O2O2+Diacylglyceryl-N,N,N-trimethylhomoserine(18:2(9Z,12Z)/18:3(5Z,9Z,12Z))=>Nicotinamideadeninedinucleotide+H2OH2O+Diacylglyceryl-N,N,N-trimethylhomoserine(18:3(9Z,12Z,15Z)/18:3(5Z,9Z,12Z)) | 2 Nicotinamide adenine dinucleotide - reduced_C21H27N7O14P2 + O2 O2_O2 + Diacylglyceryl-N,N,N-trimethylhomoserine (18:2(9Z,12Z)/18:3(5Z,9Z,12Z))_C46H79NO7 → 2 Nicotinamide adenine dinucleotide_C21H26N7O14P2 + 2 H2O H2O_H2O + Diacylglyceryl-N,N,N-trimethylhomoserine (18:3(9Z,12Z,15Z)/18:3(5Z,9Z,12Z))_C46H77NO7 | 3 | - | CRv4_Au5_s1_g1717_t1 | -
Nicotinamideadeninedinucleotide-reduced+O2O2+Diacylglyceryl-N,N,N-trimethylhomoserine(18:3(9Z,12Z,15Z)/18:3(5Z,9Z,12Z))=>Nicotinamideadeninedinucleotide+Diacylglyceryl-N,N,N-trimethylhomoserine(18:3(9Z,12Z,15Z)/18:4(5Z,9Z,12Z,15Z))+H2OH2O | 2 Nicotinamide adenine dinucleotide - reduced_C21H27N7O14P2 + O2 O2_O2 + Diacylglyceryl-N,N,N-trimethylhomoserine (18:3(9Z,12Z,15Z)/18:3(5Z,9Z,12Z))_C46H77NO7 → 2 Nicotinamide adenine dinucleotide_C21H26N7O14P2 + Diacylglyceryl-N,N,N-trimethylhomoserine (18:3(9Z,12Z,15Z)/18:4(5Z,9Z,12Z,15Z))_C46H75NO7 + 2 H2O H2O_H2O | 3 | - | CRv4_Au5_s1_g1717_t1 | -
Nicotinamideadeninedinucleotide-reduced+O2O2+Diacylglyceryl-N,N,N-trimethylhomoserine(18:2(9Z,12Z)/18:1(9Z))=>Diacylglyceryl-N,N,N-trimethylhomoserine(18:3(9Z,12Z,15Z)/18:1(9Z))+Nicotinamideadeninedinucleotide+H2OH2O | 2 Nicotinamide adenine dinucleotide - reduced_C21H27N7O14P2 + O2 O2_O2 + Diacylglyceryl-N,N,N-trimethylhomoserine (18:2(9Z,12Z)/18:1(9Z))_C46H83NO7 → Diacylglyceryl-N,N,N-trimethylhomoserine (18:3(9Z,12Z,15Z)/18:1(9Z))_C46H81NO7 + 2 Nicotinamide adenine dinucleotide_C21H26N7O14P2 + 2 H2O H2O_H2O | 3 | - | CRv4_Au5_s1_g1717_t1 | -
Nicotinamideadeninedinucleotide-reduced+O2O2+Diacylglyceryl-N,N,N-trimethylhomoserine(18:1(9Z)/18:1(9Z))=>Nicotinamideadeninedinucleotide+Diacylglyceryl-N,N,N-trimethylhomoserine(18:1(9Z)/18:2(9Z,12Z))+H2OH2O | 2 Nicotinamide adenine dinucleotide - reduced_C21H27N7O14P2 + O2 O2_O2 + Diacylglyceryl-N,N,N-trimethylhomoserine (18:1(9Z)/18:1(9Z))_C46H85NO7 → 2 Nicotinamide adenine dinucleotide_C21H26N7O14P2 + Diacylglyceryl-N,N,N-trimethylhomoserine (18:1(9Z)/18:2(9Z,12Z))_C46H83NO7 + 2 H2O H2O_H2O | 3 | - | CRv4_Au5_s13_g4859_t1 | -
Diacylglyceryl-N,N,N-trimethylhomoserine(18:1(9Z)/18:2(9Z,12Z))+Nicotinamideadeninedinucleotide-reduced+O2O2=>Nicotinamideadeninedinucleotide+H2OH2O+Diacylglyceryl-N,N,N-trimethylhomoserine(18:2(9Z,12Z)/18:2(9Z,12Z)) | Diacylglyceryl-N,N,N-trimethylhomoserine (18:1(9Z)/18:2(9Z,12Z))_C46H83NO7 + 2 Nicotinamide adenine dinucleotide - reduced_C21H27N7O14P2 + O2 O2_O2 → 2 Nicotinamide adenine dinucleotide_C21H26N7O14P2 + 2 H2O H2O_H2O + Diacylglyceryl-N,N,N-trimethylhomoserine (18:2(9Z,12Z)/18:2(9Z,12Z))_C46H81NO7 | 3 | - | CRv4_Au5_s13_g4859_t1 | -
Diacylglyceryl-N,N,N-trimethylhomoserine(18:1(9Z)/18:2(9Z,12Z))+Nicotinamideadeninedinucleotide-reduced+O2O2=>Diacylglyceryl-N,N,N-trimethylhomoserine(18:1(9Z)/18:3(5Z,9Z,12Z))+Nicotinamideadeninedinucleotide+H2OH2O | Diacylglyceryl-N,N,N-trimethylhomoserine (18:1(9Z)/18:2(9Z,12Z))_C46H83NO7 + 2 Nicotinamide adenine dinucleotide - reduced_C21H27N7O14P2 + O2 O2_O2 → Diacylglyceryl-N,N,N-trimethylhomoserine (18:1(9Z)/18:3(5Z,9Z,12Z))_C46H81NO7 + 2 Nicotinamide adenine dinucleotide_C21H26N7O14P2 + 2 H2O H2O_H2O | 3 | - | CRv4_Au5_s10_g712_t1 | -
Diacylglyceryl-N,N,N-trimethylhomoserine(18:1(9Z)/18:3(5Z,9Z,12Z))+Nicotinamideadeninedinucleotide-reduced+O2O2=>Nicotinamideadeninedinucleotide+H2OH2O+Diacylglyceryl-N,N,N-trimethylhomoserine(18:2(9Z,12Z)/18:3(5Z,9Z,12Z)) | Diacylglyceryl-N,N,N-trimethylhomoserine (18:1(9Z)/18:3(5Z,9Z,12Z))_C46H81NO7 + 2 Nicotinamide adenine dinucleotide - reduced_C21H27N7O14P2 + O2 O2_O2 → 2 Nicotinamide adenine dinucleotide_C21H26N7O14P2 + 2 H2O H2O_H2O + Diacylglyceryl-N,N,N-trimethylhomoserine (18:2(9Z,12Z)/18:3(5Z,9Z,12Z))_C46H79NO7 | 3 | - | CRv4_Au5_s13_g4859_t1 | -
Diacylglyceryl-N,N,N-trimethylhomoserine(18:1(9Z)/18:3(5Z,9Z,12Z))+Nicotinamideadeninedinucleotide-reduced+O2O2=>Diacylglyceryl-N,N,N-trimethylhomoserine(18:1(9Z)/18:4(5Z,9Z,12Z,15Z))+Nicotinamideadeninedinucleotide+H2OH2O | Diacylglyceryl-N,N,N-trimethylhomoserine (18:1(9Z)/18:3(5Z,9Z,12Z))_C46H81NO7 + 2 Nicotinamide adenine dinucleotide - reduced_C21H27N7O14P2 + O2 O2_O2 → Diacylglyceryl-N,N,N-trimethylhomoserine (18:1(9Z)/18:4(5Z,9Z,12Z,15Z))_C46H79NO7 + 2 Nicotinamide adenine dinucleotide_C21H26N7O14P2 + 2 H2O H2O_H2O | 3 | - | CRv4_Au5_s1_g1717_t1 | -
Diacylglyceryl-N,N,N-trimethylhomoserine(18:1(9Z)/18:4(5Z,9Z,12Z,15Z))+Nicotinamideadeninedinucleotide-reduced+O2O2=>Diacylglyceryl-N,N,N-trimethylhomoserine(18:2(9Z,12Z)/18:4(5Z,9Z,12Z,15Z))+Nicotinamideadeninedinucleotide+H2OH2O | Diacylglyceryl-N,N,N-trimethylhomoserine (18:1(9Z)/18:4(5Z,9Z,12Z,15Z))_C46H79NO7 + 2 Nicotinamide adenine dinucleotide - reduced_C21H27N7O14P2 + O2 O2_O2 → Diacylglyceryl-N,N,N-trimethylhomoserine (18:2(9Z,12Z)/18:4(5Z,9Z,12Z,15Z))_C46H77NO7 + 2 Nicotinamide adenine dinucleotide_C21H26N7O14P2 + 2 H2O H2O_H2O | 3 | - | CRv4_Au5_s1_g1717_t1 | -
Palmitoyl-CoA(n-C16:0CoA)+1,2-Diacyl-sn-glycerol(1,2-di-(9Z)-octadecenoyl,18:1(9Z)/18:1(9Z))=>CoenzymeA+Triacylglycerol(18:1(9Z)/18:1(9Z)/16:0) | Palmitoyl-CoA (n-C16:0CoA)_C37H62N7O17P3S + 1,2-Diacyl-sn-glycerol (1,2-di-(9Z)-octadecenoyl, 18:1(9Z)/18:1(9Z))_C39H72O5 → Coenzyme A_C21H32N7O16P3S + Triacylglycerol (18:1(9Z)/18:1(9Z)/16:0)_C55H102O6 | 3 | - | CRv4_Au5_s1_g1886_t1 | -
Triacylglycerol(18:1(9Z)/18:1(9Z)/16:0)+H2OH2O=>Hexadecanoate(n-C16:0)+H++1,2-Diacyl-sn-glycerol(1,2-di-(9Z)-octadecenoyl,18:1(9Z)/18:1(9Z)) | Triacylglycerol (18:1(9Z)/18:1(9Z)/16:0)_C55H102O6 + H2O H2O_H2O → Hexadecanoate (n-C16:0)_C16H31O2 + H+_H + 1,2-Diacyl-sn-glycerol (1,2-di-(9Z)-octadecenoyl, 18:1(9Z)/18:1(9Z))_C39H72O5 | 3 | - | CRv4_Au5_s1_g1020_t1 | -
Octadecanoyl-coa+1,2-Diacyl-sn-glycerol(1,2-di-(9Z)-octadecenoyl,18:1(9Z)/18:1(9Z))=>CoenzymeA+Triacylglycerol(18:1(9Z)/18:1(9Z)/18:0) | Octadecanoyl-coa_C39H66N7O17P3S + 1,2-Diacyl-sn-glycerol (1,2-di-(9Z)-octadecenoyl, 18:1(9Z)/18:1(9Z))_C39H72O5 → Coenzyme A_C21H32N7O16P3S + Triacylglycerol (18:1(9Z)/18:1(9Z)/18:0)_C57H106O6 | 3 | - | CRv4_Au5_s1_g1886_t1 | -
Triacylglycerol(18:1(9Z)/18:1(9Z)/18:0)+H2OH2O=>H++Octadecanoate(n-C18:0)+1,2-Diacyl-sn-glycerol(1,2-di-(9Z)-octadecenoyl,18:1(9Z)/18:1(9Z)) | Triacylglycerol (18:1(9Z)/18:1(9Z)/18:0)_C57H106O6 + H2O H2O_H2O → H+_H + Octadecanoate (n-C18:0)_C18H35O2 + 1,2-Diacyl-sn-glycerol (1,2-di-(9Z)-octadecenoyl, 18:1(9Z)/18:1(9Z))_C39H72O5 | 3 | - | CRv4_Au5_s1_g1020_t1 | -
1-(9Z)-octadecenoyl,2-(11Z)-octadecenoyl-sn-glycerol3-phosphate+1,2-Diacyl-sn-glycerol(1,2-di-(9Z)-octadecenoyl,18:1(9Z)/18:1(9Z))=>Triacylglycerol(18:1(9Z)/18:1(9Z)/18:1(11Z))+1-octadec-9-enoyl-sn-glycerol3-phosphate | 1-(9Z)-octadecenoyl,2-(11Z)-octadecenoyl-sn-glycerol 3-phosphate_C39H71O8P + 1,2-Diacyl-sn-glycerol (1,2-di-(9Z)-octadecenoyl, 18:1(9Z)/18:1(9Z))_C39H72O5 → Triacylglycerol (18:1(9Z)/18:1(9Z)/18:1(11Z))_C57H104O6 + 1-octadec-9-enoyl-sn-glycerol 3-phosphate_C21H39O7P | 3 | - | CRv4_Au5_s2_g8928_t1 | -
1,2-Diacyl-sn-glycerol(1,2-di-(9Z)-octadecenoyl,18:1(9Z)/18:1(9Z))+1-(11Z)-octadecenoyl,2-(11Z)-octadecenoyl-sn-glycerol3-phosphate=>Triacylglycerol(18:1(9Z)/18:1(9Z)/18:1(11Z))+1-octadec-11-enoyl-sn-glycerol3-phosphate | 1,2-Diacyl-sn-glycerol (1,2-di-(9Z)-octadecenoyl, 18:1(9Z)/18:1(9Z))_C39H72O5 + 1-(11Z)-octadecenoyl,2-(11Z)-octadecenoyl-sn-glycerol 3-phosphate_C39H71O8P → Triacylglycerol (18:1(9Z)/18:1(9Z)/18:1(11Z))_C57H104O6 + 1-octadec-11-enoyl-sn-glycerol 3-phosphate_C21H39O7P | 3 | - | CRv4_Au5_s2_g8928_t1 | -
1,2-Diacyl-sn-glycerol(1,2-di-(9Z)-octadecenoyl,18:1(9Z)/18:1(9Z))+1-hexadecanoyl,2-(11Z)-octadecenoyl-sn-glycerol3-phosphate=>Triacylglycerol(18:1(9Z)/18:1(9Z)/18:1(11Z))+1-hexadecanoyl-sn-glycerol3-phosphate | 1,2-Diacyl-sn-glycerol (1,2-di-(9Z)-octadecenoyl, 18:1(9Z)/18:1(9Z))_C39H72O5 + 1-hexadecanoyl,2-(11Z)-octadecenoyl-sn-glycerol 3-phosphate_C37H69O8P → Triacylglycerol (18:1(9Z)/18:1(9Z)/18:1(11Z))_C57H104O6 + 1-hexadecanoyl-sn-glycerol 3-phosphate_C19H37O7P | 3 | - | CRv4_Au5_s2_g8928_t1 | -
1,2-Diacyl-sn-glycerol(1,2-di-(9Z)-octadecenoyl,18:1(9Z)/18:1(9Z))+Pinolenyl-coa=>CoenzymeA+Triacylglycerol(18:1(9Z)/18:1(9Z)/18:3(5Z,9Z,12Z)) | 1,2-Diacyl-sn-glycerol (1,2-di-(9Z)-octadecenoyl, 18:1(9Z)/18:1(9Z))_C39H72O5 + Pinolenyl-coa_C39H60N7O17P3S → Coenzyme A_C21H32N7O16P3S + Triacylglycerol (18:1(9Z)/18:1(9Z)/18:3(5Z,9Z,12Z))_C57H100O6 | 3 | - | CRv4_Au5_s1_g1886_t1 | -
Triacylglycerol(18:1(9Z)/18:1(9Z)/18:3(5Z,9Z,12Z))+H2OH2O=>H++Pinolenicacid(18:3(5Z,9Z,12Z))+1,2-Diacyl-sn-glycerol(1,2-di-(9Z)-octadecenoyl,18:1(9Z)/18:1(9Z)) | Triacylglycerol (18:1(9Z)/18:1(9Z)/18:3(5Z,9Z,12Z))_C57H100O6 + H2O H2O_H2O → H+_H + Pinolenic acid (18:3(5Z,9Z,12Z))_C18H29O2 + 1,2-Diacyl-sn-glycerol (1,2-di-(9Z)-octadecenoyl, 18:1(9Z)/18:1(9Z))_C39H72O5 | 3 | - | CRv4_Au5_s1_g1020_t1 | -
1,2-di-(9Z)-octadecenoyl-sn-glycerol3-phosphate+1,2-Diacyl-sn-glycerol(1,2-di-(9Z)-octadecenoyl,18:1(9Z)/18:1(9Z))=>Triacylglycerol(18:1(9Z)/18:1(9Z)/18:1(9Z))+1-octadec-9-enoyl-sn-glycerol3-phosphate | 1,2-di-(9Z)-octadecenoyl-sn-glycerol 3-phosphate_C39H71O8P + 1,2-Diacyl-sn-glycerol (1,2-di-(9Z)-octadecenoyl, 18:1(9Z)/18:1(9Z))_C39H72O5 → Triacylglycerol (18:1(9Z)/18:1(9Z)/18:1(9Z))_C57H104O6 + 1-octadec-9-enoyl-sn-glycerol 3-phosphate_C21H39O7P | 3 | - | CRv4_Au5_s2_g8928_t1 | -
1,2-Diacyl-sn-glycerol(1,2-di-(9Z)-octadecenoyl,18:1(9Z)/18:1(9Z))+1-(11Z)-octadecenoyl,2-(9Z)-octadecenoyl-sn-glycerol3-phosphate=>1-octadec-11-enoyl-sn-glycerol3-phosphate+Triacylglycerol(18:1(9Z)/18:1(9Z)/18:1(9Z)) | 1,2-Diacyl-sn-glycerol (1,2-di-(9Z)-octadecenoyl, 18:1(9Z)/18:1(9Z))_C39H72O5 + 1-(11Z)-octadecenoyl,2-(9Z)-octadecenoyl-sn-glycerol 3-phosphate_C39H71O8P → 1-octadec-11-enoyl-sn-glycerol 3-phosphate_C21H39O7P + Triacylglycerol (18:1(9Z)/18:1(9Z)/18:1(9Z))_C57H104O6 | 3 | - | CRv4_Au5_s2_g8928_t1 | -
1,2-Diacyl-sn-glycerol(1,2-di-(9Z)-octadecenoyl,18:1(9Z)/18:1(9Z))+1-hexadecanoyl,2-(9Z)-octadecenoyl-sn-glycerol3-phosphate=>1-hexadecanoyl-sn-glycerol3-phosphate+Triacylglycerol(18:1(9Z)/18:1(9Z)/18:1(9Z)) | 1,2-Diacyl-sn-glycerol (1,2-di-(9Z)-octadecenoyl, 18:1(9Z)/18:1(9Z))_C39H72O5 + 1-hexadecanoyl,2-(9Z)-octadecenoyl-sn-glycerol 3-phosphate_C37H69O8P → 1-hexadecanoyl-sn-glycerol 3-phosphate_C19H37O7P + Triacylglycerol (18:1(9Z)/18:1(9Z)/18:1(9Z))_C57H104O6 | 3 | - | CRv4_Au5_s2_g8928_t1 | -
(9Z)-octadecenoyl-coa+1,2-Diacyl-sn-glycerol(1,2-di-(9Z)-octadecenoyl,18:1(9Z)/18:1(9Z))=>CoenzymeA+Triacylglycerol(18:1(9Z)/18:1(9Z)/18:1(9Z)) | (9Z)-octadecenoyl-coa_C39H64N7O17P3S + 1,2-Diacyl-sn-glycerol (1,2-di-(9Z)-octadecenoyl, 18:1(9Z)/18:1(9Z))_C39H72O5 → Coenzyme A_C21H32N7O16P3S + Triacylglycerol (18:1(9Z)/18:1(9Z)/18:1(9Z))_C57H104O6 | 3 | - | CRv4_Au5_s1_g1886_t1 | -
ATPC10H12N5O13P3+1,2-Diacyl-sn-glycerol(1,2-di-(9Z)-octadecenoyl,18:1(9Z)/18:1(9Z))=>1,2-di-(9Z)-octadecenoyl-sn-glycerol3-phosphate+H++ADPC10H12N5O10P2 | ATP C10H12N5O13P3_C10H12N5O13P3 + 1,2-Diacyl-sn-glycerol (1,2-di-(9Z)-octadecenoyl, 18:1(9Z)/18:1(9Z))_C39H72O5 → 1,2-di-(9Z)-octadecenoyl-sn-glycerol 3-phosphate_C39H71O8P + H+_H + ADP C10H12N5O10P2_C10H12N5O10P2 | 3 | - | CRv4_Au5_s7_g13684_t1 | -
1,2-di-(9Z)-octadecenoyl-sn-glycerol3-phosphate+H2OH2O=>1,2-Diacyl-sn-glycerol(1,2-di-(9Z)-octadecenoyl,18:1(9Z)/18:1(9Z))+Phosphate | 1,2-di-(9Z)-octadecenoyl-sn-glycerol 3-phosphate_C39H71O8P + H2O H2O_H2O → 1,2-Diacyl-sn-glycerol (1,2-di-(9Z)-octadecenoyl, 18:1(9Z)/18:1(9Z))_C39H72O5 + Phosphate_HPO4 | 3 | - | - | -
1-(11Z)-octadecenoyl,2-hexadecanoyl-sn-glycerol3-phosphate+1,2-Diacyl-sn-glycerol(1,2-di-(9Z)-octadecenoyl,18:1(9Z)/18:1(9Z))=>1-octadec-11-enoyl-sn-glycerol3-phosphate+Triacylglycerol(18:1(9Z)/18:1(9Z)/16:0) | 1-(11Z)-octadecenoyl,2-hexadecanoyl-sn-glycerol 3-phosphate_C37H69O8P + 1,2-Diacyl-sn-glycerol (1,2-di-(9Z)-octadecenoyl, 18:1(9Z)/18:1(9Z))_C39H72O5 → 1-octadec-11-enoyl-sn-glycerol 3-phosphate_C21H39O7P + Triacylglycerol (18:1(9Z)/18:1(9Z)/16:0)_C55H102O6 | 3 | - | CRv4_Au5_s2_g8928_t1 | -
1,2-Diacyl-sn-glycerol(1,2-di-(9Z)-octadecenoyl,18:1(9Z)/18:1(9Z))+1-(9Z)-octadecenoyl,2-hexadecanoyl-sn-glycerol3-phosphate=>Triacylglycerol(18:1(9Z)/18:1(9Z)/16:0)+1-octadec-9-enoyl-sn-glycerol3-phosphate | 1,2-Diacyl-sn-glycerol (1,2-di-(9Z)-octadecenoyl, 18:1(9Z)/18:1(9Z))_C39H72O5 + 1-(9Z)-octadecenoyl,2-hexadecanoyl-sn-glycerol 3-phosphate_C37H69O8P → Triacylglycerol (18:1(9Z)/18:1(9Z)/16:0)_C55H102O6 + 1-octadec-9-enoyl-sn-glycerol 3-phosphate_C21H39O7P | 3 | - | CRv4_Au5_s2_g8928_t1 | -
Coniferonyl-coa+1,2-Diacyl-sn-glycerol(1,2-di-(9Z)-octadecenoyl,18:1(9Z)/18:1(9Z))=>CoenzymeA+Triacylglycerol(18:1(9Z)/18:1(9Z)/18:4(5Z,9Z,12Z,15Z)) | Coniferonyl-coa_C39H58N7O17P3S + 1,2-Diacyl-sn-glycerol (1,2-di-(9Z)-octadecenoyl, 18:1(9Z)/18:1(9Z))_C39H72O5 → Coenzyme A_C21H32N7O16P3S + Triacylglycerol (18:1(9Z)/18:1(9Z)/18:4(5Z,9Z,12Z,15Z))_C57H98O6 | 3 | - | CRv4_Au5_s1_g1886_t1 | -
H2OH2O+Triacylglycerol(18:1(9Z)/18:1(9Z)/18:4(5Z,9Z,12Z,15Z))=>1,2-Diacyl-sn-glycerol(1,2-di-(9Z)-octadecenoyl,18:1(9Z)/18:1(9Z))+Coniferonicacid(18:4(5Z,9Z,12Z,15Z)) | H2O H2O_H2O + Triacylglycerol (18:1(9Z)/18:1(9Z)/18:4(5Z,9Z,12Z,15Z))_C57H98O6 → 1,2-Diacyl-sn-glycerol (1,2-di-(9Z)-octadecenoyl, 18:1(9Z)/18:1(9Z))_C39H72O5 + Coniferonic acid (18:4(5Z,9Z,12Z,15Z))_C18H28O2 | 3 | - | CRv4_Au5_s1_g1020_t1 | -
1,2-di-(9Z)-octadecenoyl-sn-glycerol3-phosphate+1,2-Diacyl-sn-glycerol(1-(9Z)-octadecenoyl,2-(11Z)-octadecenoyl,18:1(9Z)/18:1(11Z))=>Triacylglycerol(18:1(9Z)/18:1(11Z)/18:1(9Z))+1-octadec-9-enoyl-sn-glycerol3-phosphate | 1,2-di-(9Z)-octadecenoyl-sn-glycerol 3-phosphate_C39H71O8P + 1,2-Diacyl-sn-glycerol (1-(9Z)-octadecenoyl,2-(11Z)-octadecenoyl, 18:1(9Z)/18:1(11Z))_C39H72O5 → Triacylglycerol (18:1(9Z)/18:1(11Z)/18:1(9Z))_C57H104O6 + 1-octadec-9-enoyl-sn-glycerol 3-phosphate_C21H39O7P | 3 | - | CRv4_Au5_s2_g8928_t1 | -
1,2-di-(9Z)-octadecenoyl-sn-glycerol3-phosphate+1,2-Diacyl-sn-glycerol(1-(11Z)-octadecenoyl,2-(9Z)-octadecenoyl,18:1(11Z)/18:1(9Z))=>Triacylglycerol(18:1(11Z)/18:1(9Z)/18:1(9Z))+1-octadec-9-enoyl-sn-glycerol3-phosphate | 1,2-di-(9Z)-octadecenoyl-sn-glycerol 3-phosphate_C39H71O8P + 1,2-Diacyl-sn-glycerol (1-(11Z)-octadecenoyl,2-(9Z)-octadecenoyl, 18:1(11Z)/18:1(9Z))_C39H72O5 → Triacylglycerol (18:1(11Z)/18:1(9Z)/18:1(9Z))_C57H104O6 + 1-octadec-9-enoyl-sn-glycerol 3-phosphate_C21H39O7P | 3 | - | CRv4_Au5_s2_g8928_t1 | -
Triacylglycerol(18:1(11Z)/18:1(9Z)/18:1(9Z))+H2OH2O=>H++Octadecenoate(18:1(9Z))+1,2-Diacyl-sn-glycerol(1-(11Z)-octadecenoyl,2-(9Z)-octadecenoyl,18:1(11Z)/18:1(9Z)) | Triacylglycerol (18:1(11Z)/18:1(9Z)/18:1(9Z))_C57H104O6 + H2O H2O_H2O → H+_H + Octadecenoate (18:1(9Z))_C18H33O2 + 1,2-Diacyl-sn-glycerol (1-(11Z)-octadecenoyl,2-(9Z)-octadecenoyl, 18:1(11Z)/18:1(9Z))_C39H72O5 | 3 | - | CRv4_Au5_s1_g1020_t1 | -
Pinolenyl-coa+1,2-Diacyl-sn-glycerol(1-(11Z)-octadecenoyl,2-(9Z)-octadecenoyl,18:1(11Z)/18:1(9Z))=>Triacylglycerol(18:1(11Z)/18:1(9Z)/18:3(5Z,9Z,12Z))+CoenzymeA | Pinolenyl-coa_C39H60N7O17P3S + 1,2-Diacyl-sn-glycerol (1-(11Z)-octadecenoyl,2-(9Z)-octadecenoyl, 18:1(11Z)/18:1(9Z))_C39H72O5 → Triacylglycerol (18:1(11Z)/18:1(9Z)/18:3(5Z,9Z,12Z))_C57H100O6 + Coenzyme A_C21H32N7O16P3S | 3 | - | CRv4_Au5_s1_g1886_t1 | -
Triacylglycerol(18:1(11Z)/18:1(9Z)/18:3(5Z,9Z,12Z))+H2OH2O=>H++Pinolenicacid(18:3(5Z,9Z,12Z))+1,2-Diacyl-sn-glycerol(1-(11Z)-octadecenoyl,2-(9Z)-octadecenoyl,18:1(11Z)/18:1(9Z)) | Triacylglycerol (18:1(11Z)/18:1(9Z)/18:3(5Z,9Z,12Z))_C57H100O6 + H2O H2O_H2O → H+_H + Pinolenic acid (18:3(5Z,9Z,12Z))_C18H29O2 + 1,2-Diacyl-sn-glycerol (1-(11Z)-octadecenoyl,2-(9Z)-octadecenoyl, 18:1(11Z)/18:1(9Z))_C39H72O5 | 3 | - | CRv4_Au5_s1_g1020_t1 | -
ATPC10H12N5O13P3+1,2-Diacyl-sn-glycerol(1-(11Z)-octadecenoyl,2-(9Z)-octadecenoyl,18:1(11Z)/18:1(9Z))=>H++1-(11Z)-octadecenoyl,2-(9Z)-octadecenoyl-sn-glycerol3-phosphate+ADPC10H12N5O10P2 | ATP C10H12N5O13P3_C10H12N5O13P3 + 1,2-Diacyl-sn-glycerol (1-(11Z)-octadecenoyl,2-(9Z)-octadecenoyl, 18:1(11Z)/18:1(9Z))_C39H72O5 → H+_H + 1-(11Z)-octadecenoyl,2-(9Z)-octadecenoyl-sn-glycerol 3-phosphate_C39H71O8P + ADP C10H12N5O10P2_C10H12N5O10P2 | 3 | - | CRv4_Au5_s7_g13684_t1 | -
1,2-Diacyl-sn-glycerol(1-(9Z)-octadecenoyl,2-(11Z)-octadecenoyl,18:1(9Z)/18:1(11Z))+1-(11Z)-octadecenoyl,2-(9Z)-octadecenoyl-sn-glycerol3-phosphate=>1-octadec-11-enoyl-sn-glycerol3-phosphate+Triacylglycerol(18:1(9Z)/18:1(11Z)/18:1(9Z)) | 1,2-Diacyl-sn-glycerol (1-(9Z)-octadecenoyl,2-(11Z)-octadecenoyl, 18:1(9Z)/18:1(11Z))_C39H72O5 + 1-(11Z)-octadecenoyl,2-(9Z)-octadecenoyl-sn-glycerol 3-phosphate_C39H71O8P → 1-octadec-11-enoyl-sn-glycerol 3-phosphate_C21H39O7P + Triacylglycerol (18:1(9Z)/18:1(11Z)/18:1(9Z))_C57H104O6 | 3 | - | CRv4_Au5_s2_g8928_t1 | -
1-(11Z)-octadecenoyl,2-(9Z)-octadecenoyl-sn-glycerol3-phosphate+1,2-Diacyl-sn-glycerol(1-(11Z)-octadecenoyl,2-(9Z)-octadecenoyl,18:1(11Z)/18:1(9Z))=>1-octadec-11-enoyl-sn-glycerol3-phosphate+Triacylglycerol(18:1(11Z)/18:1(9Z)/18:1(9Z)) | 1-(11Z)-octadecenoyl,2-(9Z)-octadecenoyl-sn-glycerol 3-phosphate_C39H71O8P + 1,2-Diacyl-sn-glycerol (1-(11Z)-octadecenoyl,2-(9Z)-octadecenoyl, 18:1(11Z)/18:1(9Z))_C39H72O5 → 1-octadec-11-enoyl-sn-glycerol 3-phosphate_C21H39O7P + Triacylglycerol (18:1(11Z)/18:1(9Z)/18:1(9Z))_C57H104O6 | 3 | - | CRv4_Au5_s2_g8928_t1 | -
1-(11Z)-octadecenoyl,2-(9Z)-octadecenoyl-sn-glycerol3-phosphate+1,2-Diacyl-sn-glycerol(1-hexadecanoyl,2-(11Z)-octadecenoyl,16:0/18:1(11Z))=>1-octadec-11-enoyl-sn-glycerol3-phosphate+Triacylglycerol(16:0/18:1(11Z)/18:1(9Z)) | 1-(11Z)-octadecenoyl,2-(9Z)-octadecenoyl-sn-glycerol 3-phosphate_C39H71O8P + 1,2-Diacyl-sn-glycerol (1-hexadecanoyl,2-(11Z)-octadecenoyl, 16:0/18:1(11Z))_C37H70O5 → 1-octadec-11-enoyl-sn-glycerol 3-phosphate_C21H39O7P + Triacylglycerol (16:0/18:1(11Z)/18:1(9Z))_C55H102O6 | 3 | - | CRv4_Au5_s2_g8928_t1 | -
Triacylglycerol(16:0/18:1(11Z)/18:1(9Z))+H2OH2O=>H++Octadecenoate(18:1(9Z))+1,2-Diacyl-sn-glycerol(1-hexadecanoyl,2-(11Z)-octadecenoyl,16:0/18:1(11Z)) | Triacylglycerol (16:0/18:1(11Z)/18:1(9Z))_C55H102O6 + H2O H2O_H2O → H+_H + Octadecenoate (18:1(9Z))_C18H33O2 + 1,2-Diacyl-sn-glycerol (1-hexadecanoyl,2-(11Z)-octadecenoyl, 16:0/18:1(11Z))_C37H70O5 | 3 | - | CRv4_Au5_s1_g1020_t1 | -
Octadecanoyl-coa+1,2-Diacyl-sn-glycerol(1-hexadecanoyl,2-(11Z)-octadecenoyl,16:0/18:1(11Z))=>Triacylglycerol(16:0/18:1(11Z)/18:0)+CoenzymeA | Octadecanoyl-coa_C39H66N7O17P3S + 1,2-Diacyl-sn-glycerol (1-hexadecanoyl,2-(11Z)-octadecenoyl, 16:0/18:1(11Z))_C37H70O5 → Triacylglycerol (16:0/18:1(11Z)/18:0)_C55H104O6 + Coenzyme A_C21H32N7O16P3S | 3 | - | CRv4_Au5_s1_g1886_t1 | -
Triacylglycerol(16:0/18:1(11Z)/18:0)+H2OH2O=>H++Octadecanoate(n-C18:0)+1,2-Diacyl-sn-glycerol(1-hexadecanoyl,2-(11Z)-octadecenoyl,16:0/18:1(11Z)) | Triacylglycerol (16:0/18:1(11Z)/18:0)_C55H104O6 + H2O H2O_H2O → H+_H + Octadecanoate (n-C18:0)_C18H35O2 + 1,2-Diacyl-sn-glycerol (1-hexadecanoyl,2-(11Z)-octadecenoyl, 16:0/18:1(11Z))_C37H70O5 | 3 | - | CRv4_Au5_s1_g1020_t1 | -
1-(9Z)-octadecenoyl,2-(11Z)-octadecenoyl-sn-glycerol3-phosphate+1,2-Diacyl-sn-glycerol(1-hexadecanoyl,2-(11Z)-octadecenoyl,16:0/18:1(11Z))=>Triacylglycerol(16:0/18:1(11Z)/18:1(11Z))+1-octadec-9-enoyl-sn-glycerol3-phosphate | 1-(9Z)-octadecenoyl,2-(11Z)-octadecenoyl-sn-glycerol 3-phosphate_C39H71O8P + 1,2-Diacyl-sn-glycerol (1-hexadecanoyl,2-(11Z)-octadecenoyl, 16:0/18:1(11Z))_C37H70O5 → Triacylglycerol (16:0/18:1(11Z)/18:1(11Z))_C55H102O6 + 1-octadec-9-enoyl-sn-glycerol 3-phosphate_C21H39O7P | 3 | - | CRv4_Au5_s2_g8928_t1 | -
H2OH2O+Triacylglycerol(16:0/18:1(11Z)/18:1(11Z))=>H++Octadecenoate(n-C18:1)+1,2-Diacyl-sn-glycerol(1-hexadecanoyl,2-(11Z)-octadecenoyl,16:0/18:1(11Z)) | H2O H2O_H2O + Triacylglycerol (16:0/18:1(11Z)/18:1(11Z))_C55H102O6 → H+_H + Octadecenoate (n-C18:1)_C18H33O2 + 1,2-Diacyl-sn-glycerol (1-hexadecanoyl,2-(11Z)-octadecenoyl, 16:0/18:1(11Z))_C37H70O5 | 3 | - | CRv4_Au5_s1_g1020_t1 | -
1-(11Z)-octadecenoyl,2-(11Z)-octadecenoyl-sn-glycerol3-phosphate+1,2-Diacyl-sn-glycerol(1-hexadecanoyl,2-(11Z)-octadecenoyl,16:0/18:1(11Z))=>1-octadec-11-enoyl-sn-glycerol3-phosphate+Triacylglycerol(16:0/18:1(11Z)/18:1(11Z)) | 1-(11Z)-octadecenoyl,2-(11Z)-octadecenoyl-sn-glycerol 3-phosphate_C39H71O8P + 1,2-Diacyl-sn-glycerol (1-hexadecanoyl,2-(11Z)-octadecenoyl, 16:0/18:1(11Z))_C37H70O5 → 1-octadec-11-enoyl-sn-glycerol 3-phosphate_C21H39O7P + Triacylglycerol (16:0/18:1(11Z)/18:1(11Z))_C55H102O6 | 3 | - | CRv4_Au5_s2_g8928_t1 | -
1-hexadecanoyl,2-(11Z)-octadecenoyl-sn-glycerol3-phosphate+1,2-Diacyl-sn-glycerol(1-hexadecanoyl,2-(11Z)-octadecenoyl,16:0/18:1(11Z))=>1-hexadecanoyl-sn-glycerol3-phosphate+Triacylglycerol(16:0/18:1(11Z)/18:1(11Z)) | 1-hexadecanoyl,2-(11Z)-octadecenoyl-sn-glycerol 3-phosphate_C37H69O8P + 1,2-Diacyl-sn-glycerol (1-hexadecanoyl,2-(11Z)-octadecenoyl, 16:0/18:1(11Z))_C37H70O5 → 1-hexadecanoyl-sn-glycerol 3-phosphate_C19H37O7P + Triacylglycerol (16:0/18:1(11Z)/18:1(11Z))_C55H102O6 | 3 | - | CRv4_Au5_s2_g8928_t1 | -
(11Z)-octadecenoyl-coa+1,2-Diacyl-sn-glycerol(1-hexadecanoyl,2-(11Z)-octadecenoyl,16:0/18:1(11Z))=>CoenzymeA+Triacylglycerol(16:0/18:1(11Z)/18:1(11Z)) | (11Z)-octadecenoyl-coa_C39H64N7O17P3S + 1,2-Diacyl-sn-glycerol (1-hexadecanoyl,2-(11Z)-octadecenoyl, 16:0/18:1(11Z))_C37H70O5 → Coenzyme A_C21H32N7O16P3S + Triacylglycerol (16:0/18:1(11Z)/18:1(11Z))_C55H102O6 | 3 | - | CRv4_Au5_s1_g1886_t1 | -
Pinolenyl-coa+1,2-Diacyl-sn-glycerol(1-hexadecanoyl,2-(11Z)-octadecenoyl,16:0/18:1(11Z))=>CoenzymeA+Triacylglycerol(16:0/18:1(11Z)/18:3(5Z,9Z,12Z)) | Pinolenyl-coa_C39H60N7O17P3S + 1,2-Diacyl-sn-glycerol (1-hexadecanoyl,2-(11Z)-octadecenoyl, 16:0/18:1(11Z))_C37H70O5 → Coenzyme A_C21H32N7O16P3S + Triacylglycerol (16:0/18:1(11Z)/18:3(5Z,9Z,12Z))_C55H98O6 | 3 | - | CRv4_Au5_s1_g1886_t1 | -
Triacylglycerol(16:0/18:1(11Z)/18:3(5Z,9Z,12Z))+H2OH2O=>H++Pinolenicacid(18:3(5Z,9Z,12Z))+1,2-Diacyl-sn-glycerol(1-hexadecanoyl,2-(11Z)-octadecenoyl,16:0/18:1(11Z)) | Triacylglycerol (16:0/18:1(11Z)/18:3(5Z,9Z,12Z))_C55H98O6 + H2O H2O_H2O → H+_H + Pinolenic acid (18:3(5Z,9Z,12Z))_C18H29O2 + 1,2-Diacyl-sn-glycerol (1-hexadecanoyl,2-(11Z)-octadecenoyl, 16:0/18:1(11Z))_C37H70O5 | 3 | - | CRv4_Au5_s1_g1020_t1 | -
ATPC10H12N5O13P3+1,2-Diacyl-sn-glycerol(1-hexadecanoyl,2-(11Z)-octadecenoyl,16:0/18:1(11Z))=>H++1-hexadecanoyl,2-(11Z)-octadecenoyl-sn-glycerol3-phosphate+ADPC10H12N5O10P2 | ATP C10H12N5O13P3_C10H12N5O13P3 + 1,2-Diacyl-sn-glycerol (1-hexadecanoyl,2-(11Z)-octadecenoyl, 16:0/18:1(11Z))_C37H70O5 → H+_H + 1-hexadecanoyl,2-(11Z)-octadecenoyl-sn-glycerol 3-phosphate_C37H69O8P + ADP C10H12N5O10P2_C10H12N5O10P2 | 3 | - | CRv4_Au5_s7_g13684_t1 | -
1-hexadecanoyl,2-(11Z)-octadecenoyl-sn-glycerol3-phosphate+1,2-Diacyl-sn-glycerol(1-(11Z)-octadecenoyl,2-(9Z)-octadecenoyl,18:1(11Z)/18:1(9Z))=>Triacylglycerol(18:1(11Z)/18:1(9Z)/18:1(11Z))+1-hexadecanoyl-sn-glycerol3-phosphate | 1-hexadecanoyl,2-(11Z)-octadecenoyl-sn-glycerol 3-phosphate_C37H69O8P + 1,2-Diacyl-sn-glycerol (1-(11Z)-octadecenoyl,2-(9Z)-octadecenoyl, 18:1(11Z)/18:1(9Z))_C39H72O5 → Triacylglycerol (18:1(11Z)/18:1(9Z)/18:1(11Z))_C57H104O6 + 1-hexadecanoyl-sn-glycerol 3-phosphate_C19H37O7P | 3 | - | CRv4_Au5_s2_g8928_t1 | -
Triacylglycerol(18:1(11Z)/18:1(9Z)/18:1(11Z))+H2OH2O=>H++Octadecenoate(n-C18:1)+1,2-Diacyl-sn-glycerol(1-(11Z)-octadecenoyl,2-(9Z)-octadecenoyl,18:1(11Z)/18:1(9Z)) | Triacylglycerol (18:1(11Z)/18:1(9Z)/18:1(11Z))_C57H104O6 + H2O H2O_H2O → H+_H + Octadecenoate (n-C18:1)_C18H33O2 + 1,2-Diacyl-sn-glycerol (1-(11Z)-octadecenoyl,2-(9Z)-octadecenoyl, 18:1(11Z)/18:1(9Z))_C39H72O5 | 3 | - | CRv4_Au5_s1_g1020_t1 | -
H2OH2O+1,2-Diacyl-sn-glycerol(1-(11Z)-octadecenoyl,2-(9Z)-octadecenoyl,18:1(11Z)/18:1(9Z))=>H++1-monoacylglycerol(18:1(11Z))+Octadecenoate(18:1(9Z)) | H2O H2O_H2O + 1,2-Diacyl-sn-glycerol (1-(11Z)-octadecenoyl,2-(9Z)-octadecenoyl, 18:1(11Z)/18:1(9Z))_C39H72O5 → H+_H + 1-monoacylglycerol (18:1(11Z))_C21H40O4 + Octadecenoate (18:1(9Z))_C18H33O2 | 3 | - | CRv4_Au5_s1_g1020_t1 | -
S-Adenosyl-L-methionine+1,2-Diacyl-sn-glycerol(1-(11Z)-octadecenoyl,2-(9Z)-octadecenoyl,18:1(11Z)/18:1(9Z))=>H++Diacylglycerolhomoserine(18:1(11Z)/18:1(9Z))+5-Methylthioadenosine | S-Adenosyl-L-methionine_C15H23N6O5S + 1,2-Diacyl-sn-glycerol (1-(11Z)-octadecenoyl,2-(9Z)-octadecenoyl, 18:1(11Z)/18:1(9Z))_C39H72O5 → H+_H + Diacylglycerolhomoserine (18:1(11Z)/18:1(9Z))_C43H79NO7 + 5-Methylthioadenosine_C11H15N5O3S | 3 | - | CRv4_Au5_s7_g13919_t1 | -
S-Adenosyl-L-methionine+Diacylglycerolhomoserine(18:1(11Z)/18:1(9Z))=>H++Diacylglyceryl-N,N,N-trimethylhomoserine(18:1(11Z)/18:1(9Z))+S-Adenosyl-L-homocysteine | 3 S-Adenosyl-L-methionine_C15H23N6O5S + Diacylglycerolhomoserine (18:1(11Z)/18:1(9Z))_C43H79NO7 → 3 H+_H + Diacylglyceryl-N,N,N-trimethylhomoserine (18:1(11Z)/18:1(9Z))_C46H85NO7 + 3 S-Adenosyl-L-homocysteine_C14H20N6O5S | 3 | - | CRv4_Au5_s7_g13919_t1 | -
Nicotinamideadeninedinucleotide-reduced+Diacylglyceryl-N,N,N-trimethylhomoserine(18:1(11Z)/18:1(9Z))+O2O2=>Nicotinamideadeninedinucleotide+H2OH2O+Diacylglyceryl-N,N,N-trimethylhomoserine(18:1(11Z)/18:2(9Z,12Z)) | 2 Nicotinamide adenine dinucleotide - reduced_C21H27N7O14P2 + Diacylglyceryl-N,N,N-trimethylhomoserine (18:1(11Z)/18:1(9Z))_C46H85NO7 + O2 O2_O2 → 2 Nicotinamide adenine dinucleotide_C21H26N7O14P2 + 2 H2O H2O_H2O + Diacylglyceryl-N,N,N-trimethylhomoserine (18:1(11Z)/18:2(9Z,12Z))_C46H83NO7 | 3 | - | CRv4_Au5_s13_g4859_t1 | -
Nicotinamideadeninedinucleotide-reduced+O2O2+Diacylglyceryl-N,N,N-trimethylhomoserine(18:1(11Z)/18:2(9Z,12Z))=>Nicotinamideadeninedinucleotide+Diacylglyceryl-N,N,N-trimethylhomoserine(18:1(11Z)/18:3(5Z,9Z,12Z))+H2OH2O | 2 Nicotinamide adenine dinucleotide - reduced_C21H27N7O14P2 + O2 O2_O2 + Diacylglyceryl-N,N,N-trimethylhomoserine (18:1(11Z)/18:2(9Z,12Z))_C46H83NO7 → 2 Nicotinamide adenine dinucleotide_C21H26N7O14P2 + Diacylglyceryl-N,N,N-trimethylhomoserine (18:1(11Z)/18:3(5Z,9Z,12Z))_C46H81NO7 + 2 H2O H2O_H2O | 3 | - | CRv4_Au5_s10_g712_t1 | -